CoA synthesis in Eubacterium hallii L2-7
Subsystem of AGORA 1.03 Eubacterium hallii L2-7, a genome-scale metabolic model of Eubacterium hallii L2-7. It holds 11 reactions and 11 genes.

- apoprotein + Coenzyme A => acyl carrier protein + proton + adenosine 3,5-bismonophosphate(4-) in the cytosol. acyl-carrier protein synthase (EC 2.7.8.7), encoded by g.1364.peg.2492.
- 2-Dehydropantoate <=> 3-methyl-2-oxobutanoate + formaldehyde in the cytosol. 2 dehydropantoate formaldehyde lyase 3 methyl 2 oxobutanoate forming, encoded by g.1364.peg.551.
- 3-methyl-2-oxobutanoate + Water + 5,10-Methylenetetrahydrofolate => 2-Dehydropantoate + 5,6,7,8-Tetrahydrofolate in the cytosol. 3-methyl-2-oxobutanoate hydroxymethyltransferase (EC 2.1.2.11), encoded by g.1364.peg.1513 or g.1364.peg.551.
- 2-Dehydropantoate + proton + Nicotinamide adenine dinucleotide phosphate - reduced <=> Nicotinamide adenine dinucleotide phosphate + (R)-Pantoate in the cytosol. 2 dehydropantoate 2 reductase, encoded by g.1364.peg.805 or (g.1364.peg.1151 or g.1364.peg.2071) or (g.1364.peg.1151 or g.1364.peg.2071).
- beta-alanine + ATP + (R)-Pantoate => AMP + proton + (R)-Pantothenate + Diphosphate in the cytosol. pantothenate synthase (EC 6.3.2.1), encoded by g.1364.peg.1622.
- ATP + (R)-Pantothenate => D-4-Phosphopantothenate + ADP + proton in the cytosol. Pantothenate Kinase (EC 2.7.1.33), encoded by g.1364.peg.216.
- D-4-Phosphopantothenate + ATP + L-cysteine => N-((R)-4-Phosphopantothenoyl)-L-cysteine + AMP + proton + Diphosphate in the cytosol. Phosphopantothenate-Cysteine Ligase (EC 6.3.2, 6.3.2.5), encoded by g.1364.peg.1919.
- N-((R)-4-Phosphopantothenoyl)-L-cysteine + proton => carbon dioxide + Pantetheine 4-phosphate in the cytosol. Phosphopantothenoylcysteine Decarboxylase (EC 4.1.1.36), encoded by g.1364.peg.1919 and g.1364.peg.1919.
- ATP + proton + Pantetheine 4-phosphate => Dephospho-CoA + Diphosphate in the cytosol. Phosphopantetheine Adenylyltransferase (Ec 2.7.7.3), encoded by g.1364.peg.339.
- ATP + Dephospho-CoA => ADP + Coenzyme A + proton in the cytosol. Dephospho Coenzyme A Kinase (EC 2.7.1.24), encoded by g.1364.peg.767.
- D-4-Phosphopantothenate + CTP + L-cysteine => N-((R)-4-Phosphopantothenoyl)-L-cysteine + CMP + proton + Diphosphate in the cytosol. (R)-4-Phosphopantothenate:L-Cysteine Ligase Ec:6.3.2.5, encoded by g.1364.peg.1919.